Metabolic pathways - Priestia koreensis (part 8 of 8)
KEGG pathway pks01100
Organism: Priestia koreensis (Prokaryotes > Bacteria > Bacilli > Priestia)
Projected from a reference pathway through KEGG orthologs, so not all of it need apply to this organism.

Further reactions
alpha-Kojibiosyldiacylglycerol <=> Glycerophosphoglycoglycerolipid. Phosphatidylglycerol + alpha-Kojibiosyldiacylglycerol <=> 1,2-Diacyl-sn-glycerol + Glycerophosphoglycoglycerolipid (R10849, EC 2.7.8.20). Catalysed by lipoteichoic acid synthase: IE339_15720, IE339_18855, IE339_20100.
N-Acetyl-D-glucosamine 6-phosphate <=> D-Glucosamine 6-phosphate. N-Acetyl-D-glucosamine 6-phosphate + H2O <=> D-Glucosamine 6-phosphate + Acetate (R02059, EC 3.5.1.25). Catalysed by N-acetylglucosamine-6-phosphate deacetylase: nagA (IE339_07440).
N-Acetyl-D-glucosamine 6-phosphate <=> N-Acetylmuramic acid 6-phosphate. (R)-Lactate + N-Acetyl-D-glucosamine 6-phosphate <=> N-Acetylmuramic acid 6-phosphate + H2O (R08555, EC 4.2.1.126). Catalysed by N-acetylmuramic acid 6-phosphate etherase: murQ (IE339_09555).
3-(Methylthio)propanoate <=> 1,2-Dihydroxy-5-(methylthio)pent-1-en-3-one. 1,2-Dihydroxy-5-(methylthio)pent-1-en-3-one + Oxygen <=> 3-(Methylthio)propanoate + Formate + CO (R07363, EC 1.13.11.53). Catalysed by 1,2-dihydroxy-3-keto-5-methylthiopentene dioxygenase: IE339_04965.
Lactosylceramide <=> Globotriaosylceramide. H2O + Globotriaosylceramide <=> D-Galactose + Lactosylceramide (R05961, EC 3.2.1.22). Catalysed by alpha-galactosidase: IE339_02175.
CDP-diacylglycerol <=> Phosphatidylglycerophosphate. CDP-diacylglycerol + sn-Glycerol 3-phosphate <=> CMP + Phosphatidylglycerophosphate (R01801, EC 2.7.8.5). Catalysed by CDP-diacylglycerol---glycerol-3-phosphate 3-phosphatidyltransferase: pgsA (IE339_16750).
Phosphatidylglycerophosphate <=> Phosphatidylglycerol. Phosphatidylglycerophosphate + H2O <=> Phosphatidylglycerol + Orthophosphate (R02029, EC 3.1.3.27). Catalysed by phosphatidylglycerophosphatase: IE339_19340.
Cardiolipin <=> Phosphatidylglycerol. 2 Phosphatidylglycerol <=> Cardiolipin + Glycerol (R07390, EC 2.7.8.-). Catalysed by cardiolipin synthase A/B: cls (IE339_03890), cls (IE339_15030), cls (IE339_22930).
D-Glucose 6-phosphate <=> D-Glucose. ATP + D-Glucose <=> ADP + D-Glucose 6-phosphate (R00299, EC 2.7.1.2). Catalysed by glucokinase: IE339_04285, IE339_18860.
D-Glucose 6-phosphate <=> D-Fructose 6-phosphate (R00771, EC 5.3.1.9). Catalysed by glucose-6-phosphate isomerase: IE339_21295.
D-Ornithine <=> 5-Amino-2-oxopentanoic acid. D-Ornithine + 2-Oxo acid <=> 5-Amino-2-oxopentanoic acid + D-Amino acid (R02459, EC 2.6.1.21). Catalysed by D-alanine transaminase: IE339_06930.
Lactosylceramide <=> Glucosylceramide. Lactosylceramide + H2O <=> Glucosylceramide + D-Galactose (R03355, EC 3.2.1.23). Catalysed by beta-galactosidase: IE339_10675.
Glutathione <=> Cys-Gly. Glutathione + H2O <=> Cys-Gly + L-Glutamate (R00494, EC 3.4.19.13). Catalysed by gamma-glutamyltranspeptidase / glutathione hydrolase: IE339_12475.
Cys-Gly <=> Glycine + L-Cysteine. Cys-Gly + H2O <=> L-Cysteine + Glycine (R00899, EC 3.4.11.1). Catalysed by leucyl aminopeptidase: IE339_21415.
Glutathione <=> (5-L-Glutamyl)-L-amino acid. Glutathione + L-Amino acid <=> Cys-Gly + (5-L-Glutamyl)-L-amino acid (R01262, EC 2.3.2.2). Catalysed by gamma-glutamyltranspeptidase / glutathione hydrolase: IE339_12475.
R-S-Glutathione <=> R-S-Cysteinylglycine. R-S-Glutathione + H2O <=> R-S-Cysteinylglycine + L-Glutamate (R03916, EC 2.3.2.2). Catalysed by gamma-glutamyltranspeptidase / glutathione hydrolase: IE339_12475.
R-S-Cysteinylglycine <=> S-Substituted L-cysteine. R-S-Cysteinylglycine + H2O <=> S-Substituted L-cysteine + Glycine (R04951, EC 3.4.11.1). Catalysed by leucyl aminopeptidase: IE339_21415.
Glutathione disulfide <=> Glutathione. Hydrogen peroxide + 2 Glutathione <=> Glutathione disulfide + 2 H2O (R00274, EC 1.11.1.9). Catalysed by glutathione peroxidase: IE339_06720.
Nitroalkane <=> Nitrite. Ethylnitronate + Oxygen + Reduced FMN <=> Acetaldehyde + Nitrite + FMN + H2O (R00025, EC 1.13.12.16). Catalysed by nitronate monooxygenase: IE339_15520.
Peptide <=> L-Proline. Peptide + H2O <=> L-Proline + Peptide (R00135, EC 3.4.11.5). Catalysed by proline iminopeptidase: IE339_13080, IE339_13465.
L-Asparagine <=> L-Aspartate. L-Asparagine + H2O <=> L-Aspartate + Ammonia (R00485, EC 3.5.1.1). Catalysed by L-asparaginase: IE339_18030.
L-Asparagine <=> L-Aspartate. ATP + L-Aspartate + L-Glutamine + H2O <=> AMP + Diphosphate + L-Asparagine + L-Glutamate (R00578, EC 6.3.5.4). Catalysed by asparagine synthase (glutamine-hydrolysing): asnB (IE339_03590).
ITP <=> IDP. ITP + H2O <=> IDP + Orthophosphate (R00719, EC 3.6.1.73). Catalysed by inosine/xanthosine triphosphatase: IE339_20705.
ITP <=> IMP. ITP + H2O <=> IMP + Diphosphate (R00720, EC 3.6.1.66). Catalysed by XTP/dITP diphosphohydrolase: IE339_20015.
ITP <=> IDP. ATP + IDP <=> ADP + ITP (R00722, EC 2.7.4.6). Catalysed by nucleoside-diphosphate kinase: ndk.
D-Ribose <=> D-Ribose 5-phosphate. ATP + D-Ribose <=> ADP + D-Ribose 5-phosphate (R01051, EC 2.7.1.15). Catalysed by ribokinase: rbsK (IE339_02340).
ADP-ribose <=> D-Ribose 5-phosphate. ADP-ribose + H2O <=> AMP + D-Ribose 5-phosphate (R01054, EC 3.6.1.13, 3.6.1.-). Catalysed by ADP-ribose diphosphatase: IE339_18320.
Butanoylphosphate <=> Butanoyl-CoA. Butanoyl-CoA + Orthophosphate <=> CoA + Butanoylphosphate (R01174, EC 2.3.1.19). Catalysed by phosphate butyryltransferase: yqiS (IE339_18535).
O-Acetyl-L-homoserine <=> L-Homocysteine. O-Acetyl-L-homoserine + Hydrogen sulfide <=> L-Homocysteine + Acetate (R01287, EC 2.5.1.49). Catalysed by O-acetylhomoserine (thiol)-lyase: IE339_21645.
2-Oxosuccinamate <=> Oxaloacetate. 2-Oxosuccinamate + H2O <=> Oxaloacetate + Ammonia (R00348, EC 3.5.1.3). Catalysed by omega-amidase: IE339_04940.
Acyl-[acyl-carrier protein] <=> trans-2,3-Dehydroacyl-[acyl-carrier protein]. Acyl-[acyl-carrier protein] + NADP+ <=> trans-2,3-Dehydroacyl-[acyl-carrier protein] + NADPH + H+ (R01404, EC 1.3.1.10, 1.3.1.104). Catalysed by enoyl-[acyl-carrier protein] reductase I: fabI; enoyl-[acyl-carrier protein] reductase III: fabL.
5-Methylcytosine <=> Thymine. 5-Methylcytosine + H2O <=> Thymine + Ammonia (R01411, EC 3.5.4.1). Catalysed by cytosine/creatinine deaminase: IE339_04425.
Cob(I)alamin <=> Cobamide coenzyme. ATP + Cob(I)alamin <=> Triphosphate + Cobamide coenzyme (R01492, EC 2.5.1.17). Catalysed by cob(I)alamin adenosyltransferase: IE339_16020; cob(I)alamin adenosyltransferase: IE339_16785.
Deoxycytidine <=> dCMP. dCMP + H2O <=> Deoxycytidine + Orthophosphate (R01664, EC 3.1.3.5). Catalysed by 5'-nucleotidase: IE339_02215.
Deoxycytidine <=> dCMP. ATP + Deoxycytidine <=> ADP + dCMP (R01666, EC 2.7.1.74). Catalysed by deoxyadenosine/deoxycytidine kinase: IE339_00085.
Butanoylphosphate <=> Butanoic acid. ATP + Butanoic acid <=> ADP + Butanoylphosphate (R01688, EC 2.7.2.7). Catalysed by butyrate kinase: IE339_18525.
Butanoic acid <=> Butanoyl-CoA. Butanoyl-CoA + Acetate <=> Butanoic acid + Acetyl-CoA (R01179, EC 2.8.3.8). Catalysed by acetate CoA/acetoacetate CoA-transferase alpha subunit: IE339_06885; acetate CoA/acetoacetate CoA-transferase beta subunit: IE339_06890.
(R)-S-Lactoylglutathione <=> (R)-Lactate. (R)-S-Lactoylglutathione + H2O <=> Glutathione + (R)-Lactate (R01736, EC 3.1.2.6). Catalysed by hydroxyacylglutathione hydrolase: IE339_18830.
O-Acetyl-L-homoserine <=> L-Homoserine. Acetyl-CoA + L-Homoserine <=> CoA + O-Acetyl-L-homoserine (R01776, EC 2.3.1.31). Catalysed by homoserine O-succinyltransferase/O-acetyltransferase: metA.
O-Acetyl-L-homoserine <=> L-Homocysteine. O-Acetyl-L-homoserine + Thiosulfate + Thioredoxin + H+ <=> L-Homocysteine + Sulfite + Thioredoxin disulfide + Acetate (R02026). Catalysed by cystathionine gamma-synthase: IE339_05920; O-acetylhomoserine (thiol)-lyase: IE339_21645.
Imidazole-4-acetaldehyde <=> Imidazole-4-acetate. Imidazole-4-acetaldehyde + NAD+ + H2O <=> Imidazole-4-acetate + NADH + H+ (R04065, EC 1.2.1.3). Catalysed by aldehyde dehydrogenase (NAD+): IE339_03985, IE339_06995, IE339_12635, IE339_16350.
(S)-Lactaldehyde <=> (S)-Lactate. (S)-Lactaldehyde + NAD+ + H2O <=> (S)-Lactate + NADH + H+ (R01446, EC 1.2.1.22). Catalysed by lactaldehyde dehydrogenase / glycolaldehyde dehydrogenase: aldA.
(S)-Lactaldehyde <=> Methylglyoxal. (S)-Lactaldehyde + NADP+ <=> Methylglyoxal + NADPH + H+ (R02260, EC 1.1.1.283). Catalysed by methylglyoxal/glyoxal reductase: IE339_02965, IE339_07405, IE339_09895.
Nicotinamide-beta-riboside <=> Nicotinamide. Nicotinamide-beta-riboside + Orthophosphate <=> Nicotinamide + alpha-D-Ribose 1-phosphate (R02294, EC 2.4.2.1). Catalysed by purine-nucleoside phosphorylase: IE339_18285; purine-nucleoside phosphorylase: deoD.
Nicotinamide-beta-riboside <=> Nicotinamide D-ribonucleotide. Nicotinamide D-ribonucleotide + H2O <=> Nicotinamide-beta-riboside + Orthophosphate (R02323, EC 3.1.3.5). Catalysed by 5'-nucleotidase: IE339_02215.
Nicotinamide D-ribonucleotide <=> NAD+. ATP + Nicotinamide D-ribonucleotide <=> Diphosphate + NAD+ (R00137, EC 2.7.7.18). Catalysed by nicotinate-nucleotide adenylyltransferase: IE339_19320, nadD.
Deoxycytidine <=> Deoxyuridine. Deoxycytidine + H2O <=> Deoxyuridine + Ammonia (R02485, EC 3.5.4.5). Catalysed by cytidine deaminase: IE339_01890, IE339_13415, IE339_19150.
Deoxyuridine <=> dUMP. ATP + Deoxyuridine <=> ADP + dUMP (R02099, EC 2.7.1.21). Catalysed by thymidine kinase: IE339_22840.
Deoxyuridine <=> dUMP. dUMP + H2O <=> Deoxyuridine + Orthophosphate (R02102, EC 3.1.3.5). Catalysed by 5'-nucleotidase: IE339_02215.
Deoxyuridine <=> Uracil. Deoxyuridine + Orthophosphate <=> Uracil + 2-Deoxy-D-ribose 1-phosphate (R02484, EC 2.4.2.2, 2.4.2.1). Catalysed by pyrimidine-nucleoside phosphorylase: IE339_18280; purine-nucleoside phosphorylase: IE339_18285; purine-nucleoside phosphorylase: deoD.
(R)-S-Lactoylglutathione <=> Methylglyoxal. (R)-S-Lactoylglutathione <=> Glutathione + Methylglyoxal (R02530, EC 4.4.1.5). Catalysed by lactoylglutathione lyase: IE339_07285, IE339_21280.
beta-D-Fructose 6-phosphate <=> alpha-D-Glucose 6-phosphate. alpha-D-Glucose 6-phosphate <=> beta-D-Fructose 6-phosphate (R02740, EC 5.3.1.9). Catalysed by glucose-6-phosphate isomerase: IE339_21295.
2-Deoxy-D-ribose 1-phosphate <=> 2-Deoxy-D-ribose 5-phosphate (R02749, EC 5.4.2.7). Catalysed by phosphopentomutase: deoB.
2-Deoxy-D-ribose 5-phosphate <=> D-Glyceraldehyde 3-phosphate. 2-Deoxy-D-ribose 5-phosphate <=> D-Glyceraldehyde 3-phosphate + Acetaldehyde (R01066, EC 4.1.2.4). Catalysed by deoxyribose-phosphate aldolase: deoC (IE339_01885), deoC (IE339_19210).
2-Deoxy-D-ribose 5-phosphate <=> Deoxyribose. 2-Deoxy-D-ribose 5-phosphate + ADP <=> Deoxyribose + ATP (R02750, EC 2.7.1.15, 2.7.1.229). Catalysed by ribokinase: rbsK; deoxyribokinase: rbsK (IE339_01870).
3-Oxoacyl-[acyl-carrier protein] <=> (3R)-3-Hydroxyacyl-[acyl-carrier protein]. (3R)-3-Hydroxyacyl-[acyl-carrier protein] + NADP+ <=> 3-Oxoacyl-[acyl-carrier protein] + NADPH + H+ (R02767, EC 1.1.1.100). Catalysed by 3-oxoacyl-[acyl-carrier protein] reductase: IE339_02370, fabG, IE339_09970, IE339_10135, IE339_10240, IE339_15765, IE339_16770.
(3R)-3-Hydroxyacyl-[acyl-carrier protein] <=> trans-2,3-Dehydroacyl-[acyl-carrier protein]. (3R)-3-Hydroxyacyl-[acyl-carrier protein] <=> trans-2,3-Dehydroacyl-[acyl-carrier protein] + H2O (R10208, EC 4.2.1.59). Catalysed by 3-hydroxyacyl-[acyl-carrier-protein] dehydratase: fabZ.
UDP-N-acetylmuramoyl-L-alanine <=> UDP-N-acetylmuramoyl-L-alanyl-D-glutamate. ATP + UDP-N-acetylmuramoyl-L-alanine + D-Glutamate <=> ADP + Orthophosphate + UDP-N-acetylmuramoyl-L-alanyl-D-glutamate (R02783, EC 6.3.2.9). Catalysed by UDP-N-acetylmuramoylalanine--D-glutamate ligase: IE339_17660.
UDP-N-acetylmuramoyl-L-alanyl-gamma-D-glutamyl-L-lysine <=> UDPMurNAc(oyl-L-Ala-D-gamma-Glu-L-Lys-D-Ala-D-Ala). ATP + UDP-N-acetylmuramoyl-L-alanyl-gamma-D-glutamyl-L-lysine + D-Alanyl-D-alanine <=> ADP + Orthophosphate + UDPMurNAc(oyl-L-Ala-D-gamma-Glu-L-Lys-D-Ala-D-Ala) (R04573, EC 6.3.2.10). Catalysed by UDP-N-acetylmuramoyl-tripeptide--D-alanyl-D-alanine ligase: IE339_01140, IE339_24130.
UDPMurNAc(oyl-L-Ala-D-gamma-Glu-L-Lys-D-Ala-D-Ala) <=> MurAc(oyl-L-Ala-D-gamma-Glu-L-Lys-D-Ala-D-Ala)-diphospho-undecaprenol. UDPMurNAc(oyl-L-Ala-D-gamma-Glu-L-Lys-D-Ala-D-Ala) + di-trans,poly-cis-Undecaprenyl phosphate <=> UMP + MurAc(oyl-L-Ala-D-gamma-Glu-L-Lys-D-Ala-D-Ala)-diphospho-undecaprenol (R05629, EC 2.7.8.13). Catalysed by phospho-N-acetylmuramoyl-pentapeptide-transferase: IE339_17665.
MurAc(oyl-L-Ala-D-gamma-Glu-L-Lys-D-Ala-D-Ala)-diphospho-undecaprenol <=> Undecaprenyl-diphospho-N-acetylmuramoyl-(N-acetylglucosamine)-L-alanyl-gamma-D-glutamyl-L-lysyl-D-alanyl-D-alanine. MurAc(oyl-L-Ala-D-gamma-Glu-L-Lys-D-Ala-D-Ala)-diphospho-undecaprenol + UDP-N-acetyl-alpha-D-glucosamine <=> Undecaprenyl-diphospho-N-acetylmuramoyl-(N-acetylglucosamine)-L-alanyl-gamma-D-glutamyl-L-lysyl-D-alanyl-D-alanine + UDP (R05662, EC 2.4.1.227). Catalysed by UDP-N-acetylglucosamine--N-acetylmuramyl-(pentapeptide) pyrophosphoryl-undecaprenol N-acetylglucosamine transferase: IE339_12185.
XTP <=> Xanthosine 5'-phosphate. XTP + H2O <=> Xanthosine 5'-phosphate + Diphosphate (R02720, EC 3.6.1.66). Catalysed by XTP/dITP diphosphohydrolase: IE339_20015.
Pantetheine <=> Pantetheine 4'-phosphate. ATP + Pantetheine <=> ADP + Pantetheine 4'-phosphate (R02971, EC 2.7.1.33). Catalysed by type III pantothenate kinase: IE339_00450.
3-Mercaptolactate <=> Mercaptopyruvate. 3-Mercaptolactate + NAD+ <=> Mercaptopyruvate + NADH + H+ (R03104, EC 1.1.1.27). Catalysed by L-lactate dehydrogenase: IE339_02950.
UDP-N-acetylmuramoyl-L-alanine <=> UDP-N-acetylmuramate. ATP + UDP-N-acetylmuramate + L-Alanine <=> ADP + Orthophosphate + UDP-N-acetylmuramoyl-L-alanine (R03193, EC 6.3.2.8). Catalysed by UDP-N-acetylmuramate--alanine ligase: IE339_20680.
O-Acetyl-L-homoserine <=> L-Cystathionine. O-Acetyl-L-homoserine + L-Cysteine <=> L-Cystathionine + Acetate (R03217, EC 2.5.1.48). Catalysed by cystathionine gamma-synthase: IE339_05920.
4-Trimethylammoniobutanal <=> 4-Trimethylammoniobutanoate. 4-Trimethylammoniobutanal + NAD+ + H2O <=> 4-Trimethylammoniobutanoate + NADH + H+ (R03283, EC 1.2.1.3). Catalysed by aldehyde dehydrogenase (NAD+): IE339_03985, IE339_06995, IE339_12635, IE339_16350.
3-Hydroxyphenylacetate <=> 3,4-Dihydroxyphenylacetate. 3-Hydroxyphenylacetate + Oxygen + NADH + H+ <=> 3,4-Dihydroxyphenylacetate + NAD+ + H2O (R03299, EC 1.14.14.9). Catalysed by 4-hydroxyphenylacetate 3-monooxygenase: hpaB.
2-Carboxy-2,5-dihydro-5-oxofuran-2-acetate <=> 2-Oxo-2,3-dihydrofuran-5-acetate. 2-Carboxy-2,5-dihydro-5-oxofuran-2-acetate <=> 2-Oxo-2,3-dihydrofuran-5-acetate + CO2 (R03470, EC 4.1.1.44). Catalysed by 4-carboxymuconolactone decarboxylase: IE339_07170, IE339_11155.
2',3'-Cyclic AMP <=> 3'-AMP. 2',3'-Cyclic AMP + H2O <=> 3'-AMP (R03537, EC 3.1.4.16). Catalysed by 2',3'-cyclic-nucleotide 2'-phosphodiesterase / 3'-nucleotidase: IE339_05240; 2',3'-cyclic-nucleotide 2'-phosphodiesterase: IE339_16730.
3'-AMP <=> Adenosine. 3'-AMP + H2O <=> Adenosine + Orthophosphate (R01562, EC 3.1.3.6). Catalysed by 2',3'-cyclic-nucleotide 2'-phosphodiesterase / 3'-nucleotidase: IE339_05240.
2',3'-Cyclic UMP <=> 3'-UMP. 2',3'-Cyclic UMP + H2O <=> 3'-UMP (R03538, EC 3.1.4.16). Catalysed by 2',3'-cyclic-nucleotide 2'-phosphodiesterase / 3'-nucleotidase: IE339_05240; 2',3'-cyclic-nucleotide 2'-phosphodiesterase: IE339_16730.
3'-UMP <=> Uridine. 3'-UMP + H2O <=> Uridine + Orthophosphate (R01877, EC 3.1.3.6). Catalysed by 2',3'-cyclic-nucleotide 2'-phosphodiesterase / 3'-nucleotidase: IE339_05240.
Carbamate <=> Carbamoyl phosphate. ATP + Carbamate <=> ADP + Carbamoyl phosphate (R01395, EC 6.3.5.5). Catalysed by carbamoyl-phosphate synthase large subunit: IE339_03735, carB; carbamoyl-phosphate synthase small subunit: IE339_03730, carA.
L-Selenocysteine <=> L-Alanine + Hydrogen selenide. L-Selenocysteine + Reduced acceptor <=> Hydrogen selenide + L-Alanine + Acceptor (R03599, EC 4.4.1.16). Catalysed by cysteine desulfurase / selenocysteine lyase: IE339_21610.
Phylloquinone <=> Phylloquinol. Phylloquinone + NADH + H+ <=> Phylloquinol + NAD+ (R03816, EC 1.6.5.2). Catalysed by NAD(P)H dehydrogenase (quinone): IE339_12005.
Glutaminyl-tRNA <=> L-Glutamyl-tRNA(Gln). Glutaminyl-tRNA + L-Glutamate + Orthophosphate + ADP <=> L-Glutamyl-tRNA(Gln) + L-Glutamine + ATP + H2O (R03905, EC 6.3.5.7). Catalysed by aspartyl-tRNA(Asn)/glutamyl-tRNA(Gln) amidotransferase subunit A: gatA (IE339_01600); aspartyl-tRNA(Asn)/glutamyl-tRNA(Gln) amidotransferase subunit B: gatB (IE339_01605); aspartyl-tRNA(Asn)/glutamyl-tRNA(Gln) amidotransferase subunit C: gatC (IE339_01595).
2',3'-Cyclic CMP <=> 3'-CMP. 2',3'-Cyclic CMP + H2O <=> 3'-CMP (R03929, EC 3.1.4.16). Catalysed by 2',3'-cyclic-nucleotide 2'-phosphodiesterase / 3'-nucleotidase: IE339_05240; 2',3'-cyclic-nucleotide 2'-phosphodiesterase: IE339_16730.
3'-CMP <=> Cytidine. 3'-CMP + H2O <=> Cytidine + Orthophosphate (R02370, EC 3.1.3.6). Catalysed by 2',3'-cyclic-nucleotide 2'-phosphodiesterase / 3'-nucleotidase: IE339_05240.
alpha-D-Galactosyl-(1->4)-beta-D-galactosyl-(1->4)-beta-D-glucosyl-(1<->1)-ceramide <=> Lactosylceramide. alpha-D-Galactosyl-(1->4)-beta-D-galactosyl-(1->4)-beta-D-glucosyl-(1<->1)-ceramide + H2O <=> D-Galactose + Lactosylceramide (R03618, EC 3.2.1.22). Catalysed by alpha-galactosidase: IE339_02175.
2-Methylbut-2-enoyl-CoA <=> (S)-2-Methylbutanoyl-CoA. (S)-2-Methylbutanoyl-CoA + Acceptor <=> 2-Methylbut-2-enoyl-CoA + Reduced acceptor (R03172, EC 1.3.8.1, 1.3.8.7). Catalysed by butyryl-CoA dehydrogenase: IE339_22905; acyl-CoA dehydrogenase: IE339_08745, IE339_15385.
5-Hydroxyindoleacetaldehyde <=> 5-Hydroxyindoleacetate. 5-Hydroxyindoleacetaldehyde + NAD+ + H2O <=> 5-Hydroxyindoleacetate + H+ + NADH (R04903, EC 1.2.1.3). Catalysed by aldehyde dehydrogenase (NAD+): IE339_03985, IE339_06995, IE339_12635, IE339_16350.
L-Selenocysteine <=> L-Selenocystathionine. O-Phosphorylhomoserine + L-Selenocysteine <=> L-Selenocystathionine + Orthophosphate (R04944, EC 2.5.1.48). Catalysed by cystathionine gamma-synthase: IE339_05920.
L-Selenocystathionine <=> Selenohomocysteine. L-Selenocystathionine + H2O <=> Selenohomocysteine + Ammonia + Pyruvate (R04941, EC 4.4.1.13). Catalysed by cysteine-S-conjugate beta-lyase: IE339_05925; cysteine-S-conjugate beta-lyase: IE339_21375.
Selenohomocysteine <=> L-Selenomethionine. Selenohomocysteine + 5-Methyltetrahydropteroyltri-L-glutamate <=> L-Selenomethionine + Tetrahydropteroyltri-L-glutamate (R09365, EC 2.1.1.13). Catalysed by 5-methyltetrahydrofolate--homocysteine methyltransferase: metH; methionine synthase / methylenetetrahydrofolate reductase (NADH): IE339_05235.
L-Selenomethionine <=> Methaneselenol. L-Selenomethionine + H2O <=> Methaneselenol + Ammonia + 2-Oxobutanoate (R04770, EC 4.4.1.11). Catalysed by methionine-gamma-lyase: megL.
L-Selenomethionine <=> Selenomethionyl-tRNA(Met). ATP + L-Selenomethionine + tRNA(Met) <=> AMP + Diphosphate + Selenomethionyl-tRNA(Met) (R04773, EC 6.1.1.10). Catalysed by methionyl-tRNA synthetase: metG (IE339_00280), IE339_12935.
L-Selenocysteine <=> L-Selenocystathionine. O-Succinyl-L-homoserine + L-Selenocysteine <=> L-Selenocystathionine + Succinate (R04946, EC 2.5.1.48). Catalysed by cystathionine gamma-synthase: IE339_05920.
2',3'-Cyclic GMP <=> Guanosine 3'-phosphate. 2',3'-Cyclic GMP + H2O <=> Guanosine 3'-phosphate (R05135, EC 3.1.4.16). Catalysed by 2',3'-cyclic-nucleotide 2'-phosphodiesterase / 3'-nucleotidase: IE339_05240; 2',3'-cyclic-nucleotide 2'-phosphodiesterase: IE339_16730.
Guanosine 3'-phosphate <=> Guanosine. Guanosine 3'-phosphate + H2O <=> Guanosine + Orthophosphate (R02148, EC 3.1.3.6). Catalysed by 2',3'-cyclic-nucleotide 2'-phosphodiesterase / 3'-nucleotidase: IE339_05240.
trans-3-Chloroacrylic acid <=> trans-3-Chloroallyl aldehyde. trans-3-Chloroallyl aldehyde + H2O <=> trans-3-Chloroacrylic acid + 2 H+ (R05237, EC 1.2.1.3). Catalysed by aldehyde dehydrogenase (NAD+): IE339_03985, IE339_06995, IE339_12635, IE339_16350.
cis-3-Chloroacrylic acid <=> cis-3-Chloroallyl aldehyde. cis-3-Chloroallyl aldehyde + H2O <=> cis-3-Chloroacrylic acid + 2 H+ (R05238, EC 1.2.1.3). Catalysed by aldehyde dehydrogenase (NAD+): IE339_03985, IE339_06995, IE339_12635, IE339_16350.
Chloroacetic acid <=> Chloroacetaldehyde. Chloroacetaldehyde + NAD+ + H2O <=> Chloroacetic acid + NADH + H+ (R05286, EC 1.2.1.3). Catalysed by aldehyde dehydrogenase (NAD+): IE339_03985, IE339_06995, IE339_12635, IE339_16350.
Chloroacetic acid <=> Glycolate. Chloroacetic acid + H2O <=> Glycolate + Hydrochloric acid (R05287, EC 3.8.1.2). Catalysed by 2-haloacid dehalogenase: IE339_06115.
4-Chlorocatechol <=> 5-Chloro-2-hydroxymuconic semialdehyde. 4-Chlorocatechol + Oxygen <=> 5-Chloro-2-hydroxymuconic semialdehyde (R05406, EC 1.13.11.2). Catalysed by catechol 2,3-dioxygenase: IE339_15435.
(R)-Lipoate <=> Lipoyl-AMP. ATP + (R)-Lipoate <=> Diphosphate + Lipoyl-AMP (R07770, EC 6.3.1.20). Catalysed by lipoate---protein ligase: IE339_03450.
scyllo-Inositol <=> 2,4,6/3,5-Pentahydroxycyclohexanone. scyllo-Inositol + NADP+ <=> 2,4,6/3,5-Pentahydroxycyclohexanone + NADPH + H+ (R09954, EC 1.1.1.371, 1.1.1.-). Catalysed by scyllo-inositol 2-dehydrogenase (NADP+): IE339_07360; scyllo-inositol 2-dehydrogenase (NADP+): IE339_06160.
Linamarin <=> Acetone cyanohydrin. Linamarin + H2O <=> Acetone cyanohydrin + beta-D-Glucose (R10040, EC 3.2.1.21). Catalysed by beta-glucosidase: IE339_01825.
Maltose 6'-phosphate <=> Maltose. Maltose 6'-phosphate + H2O <=> Maltose + Orthophosphate (R10486, EC 3.1.3.90). Catalysed by maltose 6'-phosphate phosphatase: IE339_23145.
(S)-2-Aminobutanoate <=> 2-Oxobutanoate. (S)-2-Aminobutanoate + 2-Oxoglutarate <=> 2-Oxobutanoate + L-Glutamate (R10991, EC 2.6.1.42). Catalysed by branched-chain amino acid aminotransferase: IE339_11930.
(R)-Lipoate <=> Enzyme N6-(lipoyl)lysine. ATP + (R)-Lipoate + [Lipoyl-carrier protein]-L-lysine <=> Protein N6-(lipoyl)lysine + AMP + Diphosphate (R11143, EC 6.3.1.20). Catalysed by lipoate---protein ligase: IE339_03450.
Isomaltose <=> D-Glucose. Isomaltose + H2O <=> alpha-D-Glucose + D-Glucose (R01718, EC 3.2.1.10). Catalysed by oligo-1,6-glucosidase: IE339_21450.
Acyl-[acyl-carrier protein] <=> Acyl phosphate. Acyl-[acyl-carrier protein] + Orthophosphate <=> Acyl phosphate + Acyl-carrier protein (R12240, EC 2.3.1.274). Catalysed by phosphate acyltransferase: plsX (IE339_17365).
(R)-Lipoate <=> Lipoylprotein. ATP + (R)-Lipoate + Glycine cleavage system H <=> Lipoylprotein + AMP + Diphosphate (R12433, EC 6.3.1.20). Catalysed by lipoate---protein ligase: IE339_03450.
Dihydrolipoate <=> Dihydrolipoyl-AMP. ATP + Dihydrolipoate <=> Dihydrolipoyl-AMP + Diphosphate (R12434). Catalysed by lipoate---protein ligase: IE339_03450.
Daidzin <=> Daidzein. Daidzin + H2O <=> Daidzein + beta-D-Glucose (R13051, EC 3.2.1.21). Catalysed by beta-glucosidase: IE339_01825.
Acyl-[acyl-carrier protein] + Malonyl-[acyl-carrier protein] <=> 3-Oxoacyl-[acyl-carrier protein] + CO2 + Acyl-carrier protein (R02768, EC 2.3.1.179). Catalysed by 3-oxoacyl-[acyl-carrier-protein] synthase II: fabF.

Other genes on the map
atpB (IE339_22765): F0F1 ATP synthase subunit A [K02108]
IE339_22755: F0F1 ATP synthase subunit B [K02109]
atpE (IE339_22760): F0F1 ATP synthase subunit C [K02110]
IE339_22745: F0F1 ATP synthase subunit alpha [K02111; EC 7.1.2.2, 7.2.2.1]
atpD (IE339_22735): F0F1 ATP synthase subunit beta [K02112; EC 7.1.2.2, 7.2.2.1]
IE339_22750: F0F1 ATP synthase subunit delta [K02113]
IE339_22730: F0F1 ATP synthase subunit epsilon [K02114]
IE339_22740: F0F1 ATP synthase subunit gamma [K02115]
ctaD (IE339_05695): cytochrome c oxidase subunit I [K02274; EC 7.1.1.9]
coxB (IE339_05690): cytochrome c oxidase subunit II [K02275; EC 7.1.1.9]
IE339_05700: cytochrome (ubi)quinol oxidase subunit III [K02276; EC 7.1.1.9]
ctaF (IE339_05705): cytochrome c oxidase subunit IVB [K02277; EC 7.1.1.9]
nagB (IE339_07445): glucosamine-6-phosphate deaminase [K02564; EC 3.5.99.6]
IE339_21440: NAD(P)/FAD-dependent oxidoreductase [K03885; EC 1.6.5.9]
IE339_17845: ubiquinol-cytochrome c reductase iron-sulfur subunit [K03886; EC 7.1.1.8]
IE339_17840: cytochrome b6 [K03887; EC 7.1.1.8]
IE339_17835: c-type cytochrome [K03888; EC 7.1.1.8]
IE339_00070: D-alanyl-D-alanine carboxypeptidase [K07258; EC 3.4.16.4]
IE339_09065: D-alanyl-D-alanine carboxypeptidase [K07258; EC 3.4.16.4]
IE339_18155: D-alanyl-D-alanine carboxypeptidase [K07258; EC 3.4.16.4]
IE339_18255: D-alanyl-D-alanine carboxypeptidase [K07258; EC 3.4.16.4]
dacB (IE339_04455): D-alanyl-D-alanine carboxypeptidase/D-alanyl-D-alanine-endopeptidase [K07259; EC 3.4.16.4, 3.4.21.-]
IE339_17675: stage V sporulation protein D [K08384]
IE339_17680: penicillin-binding protein [K08724]
crtI (IE339_15755): phytoene desaturase [K10210; EC 1.14.99.44]
IE339_03365: PBP1A family penicillin-binding protein [K12555; EC 2.4.99.28, 3.4.16.4]
IE339_11640: PBP1A family penicillin-binding protein [K12555; EC 2.4.99.28, 3.4.16.4]
IE339_22965: penicillin-binding protein [K21464; EC 2.4.99.28, 3.4.16.4]
IE339_14680: penicillin-binding protein 2 [K21465]
IE339_18965: penicillin-binding protein 2 [K21465]
pbp4b (IE339_14205): penicillin binding protein PBP4B [K21469; EC 3.4.16.4]

Modules complete in this genome
Serine biosynthesis, glycerate-3P => serine (M00020)
Cysteine biosynthesis, serine => cysteine (M00021)
Shikimate pathway, phosphoenolpyruvate + erythrose-4P => chorismate (M00022)
Riboflavin biosynthesis, plants and bacteria, GTP => riboflavin/FMN/FAD (M00125)
Tetrahydrofolate biosynthesis, GTP => THF (M00126)
C10-C20 isoprenoid biosynthesis, bacteria (M00364)
Histidine biosynthesis, PRPP => histidine (M00026)
Ornithine biosynthesis, glutamate => ornithine (M00028)
De novo purine biosynthesis, PRPP + glutamine => IMP (M00048)
Adenine ribonucleotide biosynthesis, IMP => ADP,ATP (M00049)
Guanine ribonucleotide biosynthesis, IMP => GDP,GTP (M00050)
Pyrimidine ribonucleotide biosynthesis, UMP => UDP/UTP,CDP/CTP (M00052)
Deoxyribonucleotide biosynthesis, ADP/GDP/CDP/UDP => dATP/dGTP/dCTP/dUTP (M00053)
Methionine salvage pathway (M00034)
beta-Oxidation, acyl-CoA synthesis (M00086)
Polyamine biosynthesis, arginine => agmatine => putrescine => spermidine (M00133)
C1-unit interconversion, prokaryotes (M00140)
Formaldehyde assimilation, ribulose monophosphate pathway (M00345)
Histidine degradation, histidine => N-formiminoglutamate => glutamate (M00045)
Citrate cycle, first carbon oxidation, oxaloacetate => 2-oxoglutarate (M00010)
Citrate cycle, second carbon oxidation, 2-oxoglutarate => oxaloacetate (M00011)
Glyoxylate cycle (M00012)
Glycolysis, core module involving three-carbon compounds (M00002)
Gluconeogenesis, oxaloacetate => fructose-6P (M00003)
Pentose phosphate pathway (Pentose phosphate cycle) (M00004)
PRPP biosynthesis, ribose-5P => PRPP (M00005)
Pentose phosphate pathway, oxidative phase, glucose-6P => ribulose-5P (M00006)
Glycolysis (Embden-Meyerhof pathway), glucose => pyruvate (M00001)
NAD biosynthesis, aspartate => quinolinate => NAD (M00115)
Menaquinone biosynthesis, chorismate (+ polyprenyl-PP) => menaquinol (M00116)
Pantothenate biosynthesis, valine/L-aspartate => pantothenate (M00119)
Lysine biosynthesis, acetyl-DAP pathway, aspartate => lysine (M00525)
Pentose phosphate pathway, non-oxidative phase, fructose-6P => ribose-5P (M00007)
Citrate cycle (TCA cycle, Krebs cycle) (M00009)
Proline biosynthesis, glutamate => proline (M00015)
Methionine biosynthesis, aspartate => homoserine => methionine (M00017)
Threonine biosynthesis, aspartate => homoserine => threonine (M00018)
Coenzyme A biosynthesis, pantothenate => CoA (M00120)
Cobalamin biosynthesis, cobyrinate a,c-diamide => cobalamin (M00122)
C5 isoprenoid biosynthesis, non-mevalonate pathway (M00096)
Lycopene biosynthesis, geranylgeranyl-PP => lycopene (M00097)
Assimilatory sulfate reduction, sulfate => H2S (M00176)
Cytochrome bc1 complex respiratory unit (M00151)
Cytochrome c oxidase, prokaryotes (M00155)
UDP-Glc biosynthesis, Glc => UDP-Glc (M00549)
Glycine cleavage system (M00621)
Galactose degradation, Leloir pathway, galactose => alpha-D-glucose-1P (M00632)
Cytochrome aa3-600 menaquinol oxidase (M00416)
UDP-Gal biosynthesis, Gal => UDP-Gal (M00554)
F-type ATPase, prokaryotes and chloroplasts (M00157)
Phosphate acetyltransferase-acetate kinase pathway, acetyl-CoA => acetate (M00579)
Pentose phosphate pathway, archaea, fructose-6P => ribose-5P (M00580)
Leucine biosynthesis, 2-oxoisovalerate => 2-oxoisocaproate (M00432)
Fatty acid biosynthesis, initiation (M00082)
Fatty acid biosynthesis, elongation (M00083)
Pyruvate oxidation, pyruvate => acetyl-CoA (M00307)
Cysteine biosynthesis, methionine => cysteine (M00609)
beta-Oxidation (M00087)
Phosphatidylethanolamine (PE) biosynthesis, PA => PS => PE (M00093)
Arginine biosynthesis, ornithine => arginine (M00844)
Siroheme biosynthesis, glutamyl-tRNA => siroheme (M00846)
dTDP-L-Rha biosynthesis, Glc-1P => dTDP-L-Rha (M00793)
Glycogen biosynthesis, glucose-1P => glycogen/starch (M00854)
Lipoic acid biosynthesis, animals and bacteria, octanoyl-ACP => dihydrolipoyl-H => dihydrolipoyl-E2 (M00883)
Molybdenum cofactor biosynthesis, GTP => molybdenum cofactor (M00880)
Proline degradation, proline => glutamate (M00970)
Proline metabolism (M00972)
Heme biosynthesis, bacteria, glutamyl-tRNA => coproporphyrin III => heme (M00926)
UDP-GlcNAc biosynthesis, prokaryotes, Fru-6P => UDP-GlcNAc (M00909)
Pyridoxal phosphate biosynthesis, R5P + glyceraldehyde-3P + glutamine => pyridoxal-P (M00916)
Thiamine salvage pathway, HMP/HET => TMP (M00899)
UDP-MurNAc biosynthesis, Fru-6P => UDP-MurNAc (M00995)
PreQ1 biosynthesis, GTP => 7-Aminomethyl-7-deazaguanine (M00988)
UDP-GlcA/GalA biosynthesis, UDP-Glc => UDP-GlcA => UDP-GalA (M00999)
UDP-ManNAcA biosynthesis, UDP-GlcNAc => UDP-ManNAcA (M01014)
GDP-Man biosynthesis, Fru-6P => GDP-Man (M01000)

Related pathways
Glycolysis / Gluconeogenesis; Citrate cycle (TCA cycle); Pentose phosphate pathway; Pentose and glucuronate interconversions; Fructose and mannose metabolism; Galactose metabolism; Ascorbate and aldarate metabolism; Fatty acid biosynthesis; Fatty acid degradation; Mycolic acid biosynthesis; Ubiquinone and other terpenoid-quinone biosynthesis; Oxidative phosphorylation; Arginine biosynthesis; Purine metabolism; Pyrimidine metabolism; Alanine, aspartate and glutamate metabolism; Glycine, serine and threonine metabolism; Monobactam biosynthesis; Cysteine and methionine metabolism; Valine, leucine and isoleucine degradation; Valine, leucine and isoleucine biosynthesis; Lysine biosynthesis; Lysine degradation; Penicillin and cephalosporin biosynthesis; Arginine and proline metabolism; Carbapenem biosynthesis; Histidine metabolism; Tyrosine metabolism; Phenylalanine metabolism; Chlorocyclohexane and chlorobenzene degradation; Benzoate degradation; Tryptophan metabolism; Phenylalanine, tyrosine and tryptophan biosynthesis; Novobiocin biosynthesis; beta-Alanine metabolism; Taurine and hypotaurine metabolism; Selenocompound metabolism; Cyanoamino acid metabolism; D-Amino acid metabolism; Glutathione metabolism; Starch and sucrose metabolism; Other glycan degradation; Amino sugar and nucleotide sugar metabolism; Streptomycin biosynthesis; Polyketide sugar unit biosynthesis; Acarbose and validamycin biosynthesis; O-Antigen nucleotide sugar biosynthesis; O-Antigen repeat unit biosynthesis; Exopolysaccharide biosynthesis; Peptidoglycan biosynthesis; Teichoic acid biosynthesis; Glycerolipid metabolism; Inositol phosphate metabolism; Glycerophospholipid metabolism; alpha-Linolenic acid metabolism; Sphingolipid metabolism; Pyruvate metabolism; Xylene degradation; Chloroalkane and chloroalkene degradation; Aminobenzoate degradation; Glyoxylate and dicarboxylate metabolism; Nitrotoluene degradation; Propanoate metabolism; Butanoate metabolism; C5-Branched dibasic acid metabolism; One carbon pool by folate; Methane metabolism; Carbon fixation by Calvin cycle; Other carbon fixation pathways; Thiamine metabolism; Riboflavin metabolism; Vitamin B6 metabolism; Nicotinate and nicotinamide metabolism; Pantothenate and CoA biosynthesis; Biotin metabolism; Lipoic acid metabolism; Folate biosynthesis; Porphyrin metabolism; Terpenoid backbone biosynthesis; Limonene degradation; Carotenoid biosynthesis; Pinene, camphor and geraniol degradation; Nitrogen metabolism; Sulfur metabolism; Degradation of flavonoids; Biosynthesis of various plant secondary metabolites
